AGORA2 Roseburia nov ERR1204035: Vitamin B6 metabolism
Organism: Roseburia nov ERR1204035
4 reactions and 3 genes.

1. Erythrose 4-phosphate dehydrogenase (E4PD), EC 1.2.1.72
   D-Erythrose 4-phosphate + H2O + NAD+ <-> 4-Phospho-D-erythronate + 2 H+ + NADH  (cytosol)
   Genes: ERR1204035.contigs.RAST.CDS.966
   MetaNetX MNXR1822

2. Pyridoxine biosynthesis glutamine amidotransferase (PLPS), EC 2.4.2.-
   Glyceraldehyde 3-phosphate + L-glutamine + D-ribulose 5-phosphate(2-) -> L-glutamate + 3 H2O + H+ + phosphate + Pyridoxal 5-phosphate  (cytosol)
   MetaNetX MNXR79873

3. O-Phospho-4-hydroxy-L-threonine:2-oxoglutarate aminotransferase (OHPBAT), EC 2.6.1.52
   L-glutamate + 2-Oxo-3-hydroxy-4-phosphobutanoate <-> 2-Oxoglutarate + O-Phospho-4-hydroxy-L-threonine  (cytosol)
   Genes: ERR1204035.contigs.RAST.CDS.1022
   MetaNetX MNXR32039

4. 4-Hydroxy-L-threonine synthase (4HTHRS), EC 4.2.3.1
   H2O + O-Phospho-4-hydroxy-L-threonine -> 4-Hydroxy-L-threonine + phosphate  (cytosol)
   Genes: ERR1204035.contigs.RAST.CDS.3621
   MetaNetX MNXR239

Genes: ERR1204035.contigs.RAST.CDS.3621, ERR1204035.contigs.RAST.CDS.966, ERR1204035.contigs.RAST.CDS.1022